Cardiolipin Biosynthesis CL(16:0/20:4(5Z,8Z,11Z,14Z)/18:0/16:0) (SMP0027311, PW028188)

Organism: Homo sapiens
Category: Metabolic

Description:
Cardiolipin (CL) is an important component of the inner mitochondrial membrane where it constitutes about 20% of the total lipid composition. It is essential for the optimal function of numerous enzymes that are involved in mitochondrial energy metabolism. (Wikipedia) Cardiolipin biosynthesis occurs mainly in the mitochondria, but there also exists an alternative synthesis route for CDP-diacylglycerol that takes place in the endoplasmic reticulum. This second route may supplement this pathway. All membrane-localized enzymes are coloured dark green in the image. First, dihydroxyacetone phosphate (or glycerone phosphate) from glycolysis is used by the cytosolic enzyme glycerol-3-phosphate dehydrogenase [NAD(+)] to synthesize sn-glycerol 3-phosphate. Second, the mitochondrial outer membrane enzyme glycerol-3-phosphate acyltransferase esterifies an acyl-group to the sn-1 position of sn-glycerol 3-phosphate to form 1-acyl-sn-glycerol 3-phosphate (lysophosphatidic acid or LPA). Third, the enzyme 1-acyl-sn-glycerol-3-phosphate acyltransferase converts LPA into phosphatidic acid (PA or 1,2-diacyl-sn-glycerol 3-phosphate) by esterifying an acyl-group to the sn-2 position of the glycerol backbone. PA is then transferred to the inner mitochondrial membrane to continue cardiolipin synthesis. Fourth, magnesium-dependent phosphatidate cytidylyltransferase catalyzes the conversion of PA into CDP-diacylglycerol. Fifth, CDP-diacylglycerol--glycerol-3-phosphate 3-phosphatidyltransferase synthesizes phosphatidylglycerophosphate (PGP). Sixth, phosphatidylglycerophosphatase and protein-tyrosine phosphatase dephosphorylates PGP to form phosphatidylglycerol (PG). Last, cardiolipin synthase catalyzes the synthesis of cardiolipin by transferring a phosphatidyl group from a second CDP-diacylglycerol to PG. It requires a divalent metal cation cofactor.

Proteins:
Phosphatidate cytidylyltransferase 2 (CDS2, O95674); Cardiolipin synthase (CRLS1, Q9UJA2); CDP-diacylglycerol--glycerol-3-phosphate 3-phosphatidyltransferase, mitochondrial (PGS1, Q32NB8); Glycerol-3-phosphate acyltransferase 1, mitochondrial (GPAM, Q9HCL2); Glycerol-3-phosphate dehydrogenase [NAD(+)], cytoplasmic (GPD1, P21695); Phosphatidylglycerophosphatase and protein-tyrosine phosphatase 1 (PTPMT1, Q8WUK0); 1-acyl-sn-glycerol-3-phosphate acyltransferase epsilon (AGPAT5, Q9NUQ2)

Metabolites:
Arachidonyl-CoA; CDP-DG(16:0/20:4(5Z,8Z,11Z,14Z)); CDP-DG(18:0/16:0); CL(16:0/20:4(5Z,8Z,11Z,14Z)/18:0/16:0); Coenzyme A; Cytidine monophosphate; Cytidine triphosphate; Dihydroxyacetone phosphate; Glycerol 3-phosphate; Hydrogen Ion; LPA(16:0/0:0); NAD; NADH; PA(16:0/20:4(5Z,8Z,11Z,14Z)); PG(16:0/20:4(5Z,8Z,11Z,14Z)); PGP(16:0/20:4(5Z,8Z,11Z,14Z)); Palmityl-CoA; Phosphate; Pyrophosphate; Water

Reactions and transport:
1. NADH + Dihydroxyacetone phosphate + Hydrogen Ion => NAD + Glycerol 3-phosphate; catalyst: Glycerol-3-phosphate dehydrogenase [NAD(+)], cytoplasmic (GPD1)
2. Palmityl-CoA + Glycerol 3-phosphate => Coenzyme A + LPA(16:0/0:0); catalyst: Glycerol-3-phosphate acyltransferase 1, mitochondrial (GPAM)
3. Arachidonyl-CoA + LPA(16:0/0:0) => Coenzyme A + PA(16:0/20:4(5Z,8Z,11Z,14Z)); catalyst: 1-acyl-sn-glycerol-3-phosphate acyltransferase epsilon (AGPAT5)
4. Cytidine triphosphate + PA(16:0/20:4(5Z,8Z,11Z,14Z)) => CDP-DG(16:0/20:4(5Z,8Z,11Z,14Z)) + Pyrophosphate; catalyst: Phosphatidate cytidylyltransferase 2 (CDS2); EC 2.7.7.41
5. CDP-DG(16:0/20:4(5Z,8Z,11Z,14Z)) + Glycerol 3-phosphate => Cytidine monophosphate + PGP(16:0/20:4(5Z,8Z,11Z,14Z)); catalyst: CDP-diacylglycerol--glycerol-3-phosphate 3-phosphatidyltransferase, mitochondrial (PGS1); EC 2.7.8.5
6. Water + PGP(16:0/20:4(5Z,8Z,11Z,14Z)) => PG(16:0/20:4(5Z,8Z,11Z,14Z)) + Phosphate; catalyst: Phosphatidylglycerophosphatase and protein-tyrosine phosphatase 1 (PTPMT1)
7. PG(16:0/20:4(5Z,8Z,11Z,14Z)) + CDP-DG(18:0/16:0) => Cytidine monophosphate + CL(16:0/20:4(5Z,8Z,11Z,14Z)/18:0/16:0); catalyst: Cardiolipin synthase (CRLS1)

Linked pathways:
Glycolysis via Dihydroxyacetone phosphate

References:
PMID 16678169, PMID 21173190, PMID 22409430, PMID 18238778, PMID 16460752, PMID 24549054, PMID 7772607, PMID 14702039, PMID 17974005